iCyp752 (Fxe/biomodels): Nitrogen metabolism
Organism: an organism or community that the file does not name
4 reactions and 6 genes.
The model file names no subsystems; reactions are grouped by the subsystem or pathway that their identifiers have in BiGG, VMH, KEGG or MetaCyc, so a group may be only a fragment of its pathway.

1. Nitrite:ferredoxin oxidoreductase (rxn05894), EC 1.7.7.2
   2 H+ + 2 Reduced ferredoxin + Nitrate → H2O + 2 Oxidized ferredoxin + Nitrite  (cytosol)
   Genes: PCC8801_2463

2. Ammonia:ferredoxin oxidoreductase (rxn05893), EC 1.7.7.1
   8 H+ + 6 Reduced ferredoxin + Nitrite → 2 H2O + NH3 + 6 Oxidized ferredoxin  (cytosol)
   Genes: PCC8801_2468

3. reduced ferredoxin:dinitrogen oxidoreductase (ATP-hydrolysing) (rxn06874), EC 1.18.6.1
   16 H2O + 16 ATP + 8 Reduced ferredoxin + N2 → 2 NH3 + 6 H+ + 16 ADP + 16 Phosphate + 8 Oxidized ferredoxin + H2  (cytosol)
   Genes: PCC8801_1787 and PCC8801_1785 and PCC8801_1786

4. ATP:carbamate phosphotransferase (rxn01016), EC 2.7.2.2
   H+ + ATP + Carbamate ⇌ ADP + Carbamoylphosphate  (cytosol)
   Genes: PCC8801_2359